De Novo Triacylglycerol Biosynthesis TG(8:0/a-21:0/i-13:0) (SMP0106558, PW107599)

Organism: Rattus norvegicus
Category: Metabolic

Reactions
1. NADH + Dihydroxyacetone phosphate + Hydrogen Ion => NAD + Glycerol 3-phosphate; enzyme: Glycerol-3-phosphate dehydrogenase [NAD(+)], cytoplasmic (Gpd1l)
2. Octanoyl-CoA + Glycerol 3-phosphate => Coenzyme A + LPA(8:0/0:0); enzyme: Glycerol-3-phosphate acyltransferase 2, mitochondrial (Gpat2)
3. Transport: LPA(8:0/0:0) [Mitochondrial Outer Membrane] => LPA(8:0/0:0) [Endoplasmic Reticulum Membrane]
4. LPA(8:0/0:0) + Anteisoheneicosanoyl-CoA => Coenzyme A + PA(8:0/a-21:0); enzyme: 1-acylglycerol-3-phosphate O-acyltransferase 1
5. Water + PA(8:0/a-21:0) => DG(8:0/a-21:0/0:0) + Phosphate; enzyme: Lipin 2
6. DG(8:0/a-21:0/0:0) + Isotridecanoyl-CoA => Coenzyme A + TG(8:0/a-21:0/i-13:0); enzyme: Diacylglycerol O-acyltransferase (Dgat1)

Linked pathways
Glycolysis via Dihydroxyacetone phosphate

Proteins
Glycerol-3-phosphate dehydrogenase [NAD(+)] (Gpd1l, D3ZAP9); Glycerol-3-phosphate acyltransferase 2, mitochondrial (Gpat2, D3ZI76); 1-acylglycerol-3-phosphate O-acyltransferase 1; Lipin 2; Diacylglycerol O-acyltransferase 1 (Dgat1, Q9ERM3)

Metabolites
Anteisoheneicosanoyl-CoA; Coenzyme A; DG(8:0/a-21:0/0:0); Dihydroxyacetone phosphate; Glycerol 3-phosphate; Hydrogen Ion; Isotridecanoyl-CoA; LPA(8:0/0:0); NAD; NADH; Octanoyl-CoA; PA(8:0/a-21:0); Phosphate; TG(8:0/a-21:0/i-13:0); Water

Description
A triglyceride (TG, triacylglycerol, TAG, or triacylglyceride) is an ester derived from glycerol and three fatty acids. Triglycerides are the main constituents of body fat in humans and other animals, as well as vegetable fat. They are also present in the blood to enable the bidirectional transference of adipose fat and blood glucose from the liver, and are a major component of human skin oils (Wikipedia). De novo biosynthesis of triglycerides is also known as the phosphatidic acid pathway, and it is mainly associated with the liver and adipose tissue. All membrane-localized enzymes are coloured dark green in the image. First, dihydroxyacetone phosphate (or glycerone phosphate) from glycolysis is used by the cytosolic enzyme glycerol-3-phosphate dehydrogenase [NAD(+)] to synthesize sn-glycerol 3-phosphate. Second, the mitochondrial outer membrane enzyme glycerol-3-phosphate acyltransferase esterifies an acyl-group to the sn-1 position of sn-glycerol 3-phosphate to form 1-acyl-sn-glycerol 3-phosphate (lysophosphatidic acid or LPA). The next three steps are localized to the endoplasmic reticulum membrane. The enzyme 1-acyl-sn-glycerol-3-phosphate acyltransferase converts LPA into phosphatidic acid (1,2-diacyl-sn-glycerol 3-phosphate) by esterifying an acyl-group to the sn-2 position of the glycerol backbone. Next, magnesium-dependent phosphatidate phosphatase catalyzes the conversion of phosphatidic acid into diacylglycerol. Last, the enzyme diacylglycerol O-acyltransferase synthesizes triacylglycerol from diacylglycerol and a fatty acyl-CoA.